One subsystem of 1311573.5 (emmamglass/Bacterial_Pathogens_GENRE_Database), a genome-scale metabolic model of Helicobacter pylori UM032: 12 reactions and 12 genes.
The model file names no subsystems; reactions are grouped by the subsystem or pathway that their identifiers have in BiGG, VMH, KEGG or MetaCyc, so a group may be only a fragment of its pathway.
Gene identifiers with a prefix, such as hpyr:K747_03980, appear to be sequence matches in KEGG and can belong to other species.

1. Cdp-Me Kinase, EC 2.7.1.148
   4--cytidine5-diphospho-2-C-methyl-D-erythritol + ATP ⇌ 2-phospho-4--cytidine5-diphospho-2-C-methyl-D-erythritol + ADP + H+  (cytosol)
   Genes: hpyr:K747_03980

2. 1-Deoxy-D-xylulose-5-phosphate isomeroreductase, EC 1.1.1.267
   2-C-methyl-D-erythritol4-phosphate + NADP ⇌ 1-deoxy-D-xylulose5-phosphate + NADPH + H+  (cytosol)
   Genes: hpyk:HPAKL86_01670 or hpyr:K747_09740

3. CAAX protease, EC 3.4.22.-, 3.4.24.84
   S-Farnesyl protein + H2O ⇌ Peptide + Protein C-terminal S-farnesyl-L-cysteine  (cytosol)
   Genes: hpyr:K747_05690 or cgra:CGRAC_1569

4. (E)-4-hydroxy-3-methylbut-2-en-1-yl-diphosphate:oxidized ferredoxin, EC 1.17.7.1
   2-C-methyl-D-erythritol2-4-cyclodiphosphate + 2 H+ + 2 Reducedferredoxin ⇌ H2O + 1-Hydroxy-2-methyl-2-butenyl 4-diphosphate + 2 Oxidizedferredoxin  (cytosol)
   Genes: hpf:HPF30_0701

5. (E)-4-hydroxy-3-methylbut-2-en-1-yl diphosphate reductase, EC 1.17.1.2
   1-Hydroxy-2-methyl-2-butenyl 4-diphosphate + NADH + H+ → DMAPP + H2O + NAD  (cytosol)
   Genes: piv:NCTC13079_00754 or hpyr:K747_05795

6. (2E,6E)-farnesyl diphosphate synthetase, EC 2.5.1.1
   Isopentenyldiphosphate + DMAPP → PPi + H+ + Geranyldiphosphate  (cytosol)
   Genes: hpyr:K747_06280

7. (2E,6E)-farnesyl diphosphate synthase, EC 2.5.1.10
   Geranyldiphosphate + Isopentenyldiphosphate → PPi + H+ + Farnesyldiphosphate  (cytosol)
   Genes: hpyr:K747_06280

8. (2E,6E)-Farnesyl-Diphosphate:Isopentenyl-Diphosphate Farnesyltranstransferase (Adding 5 Isopentenyl Units), EC 2.5.1.90
   Farnesyldiphosphate + 5 Isopentenyldiphosphate → 5 PPi + 5 H+ + Farnesylfarnesylgeraniol  (cytosol)
   Genes: hpyr:K747_09880

9. (E)-4-hydroxy-3-methylbut-2-en-1-yl diphosphate reductase, EC 1.17.1.2
   NADPH + H+ + 1-Hydroxy-2-methyl-2-butenyl 4-diphosphate → Isopentenyldiphosphate + H2O + NADP  (cytosol)
   Genes: piv:NCTC13079_00754 or hpyr:K747_05795

10. Di-Trans,Poly-Cis-Decaprenyl-Diphosphate:Isopentenyl-Diphosphate, EC 2.5.1.31
   trans,trans,cis-Geranylgeranyl diphosphate + 7 Isopentenyldiphosphate → 7 PPi + 7 H+ + Bactoprenyl diphosphate  (cytosol)
   Genes: hpyr:K747_12815

11. 2-C-methyl-D-erythritol 2,4-cyclodiphosphate synthase, EC 4.6.1.12
   CMP + 2-C-methyl-D-erythritol2-4-cyclodiphosphate → 2-phospho-4--cytidine5-diphospho-2-C-methyl-D-erythritol  (cytosol)
   Genes: hpyr:K747_10845

12. (R)-Mevalonate:NADP+ oxidoreductase (CoA acylating), EC 1.1.1.34
   Mevalonic acid + 2 NADP + CoA ⇌ 2 NADPH + 2 H+ + HMG-CoA  (cytosol)

Genes: piv:NCTC13079_00754, hpyr:K747_05795, hpyr:K747_12815, hpyr:K747_03980, hpyr:K747_09880, hpyk:HPAKL86_01670, hpyr:K747_09740, hpyr:K747_05690, cgra:CGRAC_1569, hpyr:K747_06280, hpf:HPF30_0701, hpyr:K747_10845

Subsystem: Terpenoid backbone biosynthesis